Pathway: RNA polymerase - Arthrobacter sp. ERGS1:01
KEGG pathway are03020
Organism: Arthrobacter sp. ERGS1:01 (Prokaryotes > Bacteria > Actinomycetota > Arthrobacter)
Projected from a reference pathway through KEGG orthologs, so not all of it need apply to this organism.
Class: Genetic Information Processing > Transcription

Genes:
* AL755_18800: DNA-directed RNA polymerase subunit beta [K03043; EC 2.7.7.6]
* AL755_18795: DNA-directed RNA polymerase subunit beta' [K03046; EC 2.7.7.6]
* AL755_18595: DNA-directed RNA polymerase subunit alpha [K03040; EC 2.7.7.6]
* AL755_12370: DNA-directed RNA polymerase subunit omega [K03060; EC 2.7.7.6]
